SYNPD (opencobra/COBRA.papers): Purine catabolism
Organism: Homo sapiens
10 reactions and 16 genes.

reaction | equation | compartment | EC | gene rule | PMID
r0028: ATP Pyrophosphohydrolase | Water + Adenosine Diphosphate → Proton + Orthophosphate + Adenosine Monophosphate | cytosol | 3.6.1.5 | ENTPD1 or ENTPD3 or ENTPD8 | 11278936
r0047: Adenosine 5-Monophosphate Phosphohydrolase | Water + Adenosine Monophosphate → Orthophosphate + Adenosine | mitochondrion | 3.1.3.5 | NT5C2 or NT5C1A or NT5C3A or NT5C or NT5E or NT5C1B or NT5M or NT5C1B-RDH14 | 1550832
r0051: AMP:Pyrophosphate Phosphoribosyltransferase | Adenosine Monophosphate + Diphosphate ⇌ Adenine + 5-Phospho-Alpha-D-Ribose 1-Diphosphate | extracellular space | 2.4.2.7 | HPRT1 and APRT | 6778226, 692402
r0119: Guanosine 5-Triphosphate Pyrophosphohydrolase | Water + Guanosine-5'-Triphosphate → Proton + Diphosphate + Guanosine-5'-Monophosphate | cytosol | 3.6.1.19 | ITPA | 11278832, 4310599
r0276: NADH:Guanosine-5-Phosphate Oxidoreductase (Deaminating) | Ammonium + Nicotinamide Adenine Dinucleotide Phosphate + Inosine-5'-Monophosphate ⇌ 2 Proton + Nicotinamide Adenine Dinucleotide Phosphate - Reduced + Guanosine-5'-Monophosphate | cytosol | 1.7.1.7 | GMPR2 or GMPR | 12009299, 12669231
r0809: Facilitated Diffusion | Adenosine [cytosol] + Inosine [extracellular space] ⇌ Inosine [cytosol] + Adenosine [extracellular space] | several | - | - | 1550832, 8438778
r0853: Facilitated Diffusion | Adenosine Triphosphate [cytosol] + Orthophosphate [mitochondrion] → Orthophosphate [cytosol] + Adenosine Triphosphate [mitochondrion] | several | - | - | 8132483
r0859: Postulated Transport Reaction | Adenosine Triphosphate [cytosol] + Adenosine Diphosphate [lysosome] → Adenosine Diphosphate [cytosol] + Adenosine Triphosphate [lysosome] | several | - | - | 1459, 14598172, 18406340, 8132483
NTD11: 5'-Nucleotidase (IMP) | Water + Inosine-5'-Monophosphate → Orthophosphate + Inosine | cytosol | 3.1.3.5 | NT5C2 or NT5C1B or NT5C1B or NT5C1A or NT5C3A or NT5E | 11133996
HMR_9797 | Water + Proton + Adenine → Ammonium + Hypoxanthine | cytosol | - | - | -